P1_A7 (Mvgnu/glyclact): Alanine and Aspartate Metabolism
Organism: an organism or community that the file does not name
10 reactions and 19 genes.
The model file names no subsystems; reactions are grouped by the subsystem or pathway that their identifiers have in BiGG, VMH, KEGG or MetaCyc, so a group may be only a fragment of its pathway.

1. Alanine racemase, EC 5.1.1.1
   L-Alanine <-> D-Alanine  (cytosol)
   Genes: KGOJKEHJ_00346 or KGOJKEHJ_01803 or KGOJKEHJ_04643

2. D-Amino acid dehydrogenase, EC 1.4.99.1
   D-Alanine + FAD + H2O -> FADH2 + Ammonium + Pyruvate  (cytosol)
   Genes: KGOJKEHJ_00347

3. L-alanine transaminase, EC 2.6.1.2
   2-Oxoglutarate + L-Alanine <-> L-Glutamate + Pyruvate  (cytosol)
   Genes: KGOJKEHJ_00795 or KGOJKEHJ_00800 or KGOJKEHJ_03392 or KGOJKEHJ_03483

4. Aspartate transaminase, EC 2.6.1.1
   2-Oxoglutarate + L-Aspartate <-> L-Glutamate + Oxaloacetate  (cytosol)
   Genes: KGOJKEHJ_00795 or KGOJKEHJ_00800 or KGOJKEHJ_01008 or KGOJKEHJ_01488 or KGOJKEHJ_02257

5. L-asparaginase, EC 3.5.1.1, 3.5.1.38, 3.5.5.4
   L-Asparagine + H2O -> L-Aspartate + Ammonium  (periplasm)
   Genes: KGOJKEHJ_00065 or KGOJKEHJ_00321 or KGOJKEHJ_00982

6. Aspartate racemase, EC 5.1.1.13
   D-Aspartate <-> L-Aspartate  (cytosol)
   Genes: KGOJKEHJ_03492

7. Asparagine synthase (glutamine-hydrolysing), EC 6.3.5.4
   L-Aspartate + ATP + L-Glutamine + H2O -> AMP + L-Asparagine + L-Glutamate + H+ + Diphosphate  (cytosol)
   Genes: KGOJKEHJ_01943

8. L-asparaginase, EC 3.5.1.1, 3.5.1.38, 3.5.5.4
   L-Asparagine + H2O -> L-Aspartate + Ammonium  (cytosol)
   Genes: KGOJKEHJ_00065 or KGOJKEHJ_00321 or KGOJKEHJ_02362

9. Asparagine synthetase, EC 6.3.1.1, 6.3.5.4
   L-Aspartate + ATP + Ammonium -> AMP + L-Asparagine + H+ + Diphosphate  (cytosol)
   Genes: KGOJKEHJ_01943 or KGOJKEHJ_03512

10. L-aspartase, EC 4.3.1.1
   L-Aspartate -> Fumarate + Ammonium  (cytosol)
   Genes: KGOJKEHJ_04902